Porphyrin and chlorophyll metabolism in Rickettsia prowazekii str. Madrid E
Subsystem of Rickettsia prowazekii str. Madrid E (ModelSEED/ProjectNotebooks), a genome-scale metabolic model of Rickettsia prowazekii str. Madrid E. It holds 11 reactions and 9 genes.
The model file names no subsystems; reactions are grouped by the subsystem or pathway that their identifiers have in BiGG, VMH, KEGG or MetaCyc, so a group may be only a fragment of its pathway.

1. L-Glutamate:tRNA(Glu) ligase (AMP-forming) (rxn06937), EC 6.1.1.17, 6.1.1.24
   ATP + H+ + L-Glutamate + tRNA-Glu => L-Glutamyl-tRNA-Glu + AMP + PPi  (cytosol)
   Genes: peg_594

2. 5-Aminolevulinate hydro-lyase(adding 5-aminolevulinate and (rxn00029), EC 4.2.1.24
   2 5-Aminolevulinate => Porphobilinogen + H+ + 2 H2O  (cytosol)
   Genes: peg_516

3. Porphobilinogen ammonia-lyase (polymerizing) (rxn00060), EC 2.5.1.61, 4.3.1.8
   4 Porphobilinogen + H2O => 4 NH3 + Hydroxymethylbilane  (cytosol)
   Genes: peg_450

4. Hydroxymethylbilane hydro-lyase(cyclizing) (rxn02264), EC 4.2.1.75
   Hydroxymethylbilane <=> UroporphyrinogenIII + H2O  (cytosol)
   Genes: GAP

5. Uroporphyrinogen-III carboxy-lyase (rxn02288), EC 4.1.1.37
   UroporphyrinogenIII + 4 H+ <=> CoproporphyrinogenIII + 4 CO2  (cytosol)
   Genes: peg_835

6. Coproporphyrinogen:oxygen oxidoreductase(decarboxylating) (rxn02303), EC 1.3.3.3
   CoproporphyrinogenIII + 2 H+ + O2 <=> ProtoporphyrinogenIX + 2 H2O + 2 CO2  (cytosol)
   Genes: peg_832

7. Protoporphyrinogen-IX:oxygen oxidoreductase (rxn02304), EC 1.3.3.4
   2 ProtoporphyrinogenIX + 3 O2 <=> 2 Protoporphyrin + 6 H2O  (cytosol)
   Genes: GAP

8. Protoporphyrin ferro-lyase (rxn00224), EC 4.99.1.1
   Fe2+ + Protoporphyrin <=> Heme + 2 H+  (cytosol)
   Genes: peg_834

9. Heme O synthase (rxn08707), EC 2.5.1.-
   Farnesyldiphosphate + Heme + H2O <=> PPi + hemeO  (cytosol)
   Genes: peg_333

10. Fe(II):oxygen oxidoreductase (rxn00056), EC 1.16.3.1
   4 Fe2+ + 4 H+ + O2 <=> 4 fe3 + 2 H2O  (cytosol)
   Genes: peg_760

11. Uroporphyrinogen I carboxy-lyase (rxn03384), EC 4.1.1.37
   UroporphyrinogenI + 4 H+ <=> CoproporphyrinogenI + 4 CO2  (cytosol)
   Genes: peg_835

Genes: peg_594, peg_516, peg_760, peg_834, peg_832, GAP, peg_835, peg_333, peg_450